Cardiolipin Biosynthesis CL(13:0/15:0/15:0/i-19:0) (SMP0666576)

Organism: Rattus norvegicus
Category: Metabolite Pathway / Metabolic
Propagated by homology from SMP0225889

Summary:
Cardiolipin (CL) is an important component of the inner mitochondrial membrane where it constitutes about 20% of the total lipid composition. It is essential for the optimal function of numerous enzymes that are involved in mitochondrial energy metabolism (Wikipedia). Cardiolipin biosynthesis occurs mainly in the mitochondria, but there also exists an alternative synthesis route for CDP-diacylglycerol that takes place in the endoplasmic reticulum. This second route may supplement this pathway. All membrane-localized enzymes are coloured dark green in the image. First, dihydroxyacetone phosphate (or glycerone phosphate) from glycolysis is used by the cytosolic enzyme glycerol-3-phosphate dehydrogenase [NAD(+)] to synthesize sn-glycerol 3-phosphate. Second, the mitochondrial outer membrane enzyme glycerol-3-phosphate acyltransferase esterifies an acyl-group to the sn-1 position of sn-glycerol 3-phosphate to form 1-acyl-sn-glycerol 3-phosphate (lysophosphatidic acid or LPA). Third, the enzyme 1-acyl-sn-glycerol-3-phosphate acyltransferase converts LPA into phosphatidic acid (PA or 1,2-diacyl-sn-glycerol 3-phosphate) by esterifying an acyl-group to the sn-2 position of the glycerol backbone. PA is then transferred to the inner mitochondrial membrane to continue cardiolipin synthesis. Fourth, magnesium-dependent phosphatidate cytidylyltransferase catalyzes the conversion of PA into CDP-diacylglycerol. Fifth, CDP-diacylglycerol--glycerol-3-phosphate 3-phosphatidyltransferase synthesizes phosphatidylglycerophosphate (PGP). Sixth, phosphatidylglycerophosphatase and protein-tyrosine phosphatase dephosphorylates PGP to form phosphatidylglycerol (PG). Last, cardiolipin synthase catalyzes the synthesis of cardiolipin by transferring a phosphatidyl group from a second CDP-diacylglycerol to PG. It requires a divalent metal cation cofactor.

References:
PMID 15057822, PMID 22673903, PMID 15489334, PMID 15632090